A KEGG organism pathway
Organism: Enterococcus faecium ATCC 8459 = NRRL B-2354 (Prokaryotes > Bacteria > Bacilli > Enterococcus)
The steps and any description are KEGG's general ones. This genome's genes are matched to them by orthology.

Reactions:
- L-Selenocysteine => L-Alanine + Hydrogen selenide. L-Selenocysteine + Reduced acceptor <=> Hydrogen selenide + L-Alanine + Acceptor (R03599, EC 4.4.1.16). Catalysed by cysteine desulfurase / selenocysteine lyase: M7W_739.
- L-Seryl-tRNA(Sec) + Selenophosphoric acid => L-Selenocysteinyl-tRNA(Sec). L-Seryl-tRNA(Sec) + Selenophosphoric acid <=> L-Selenocysteinyl-tRNA(Sec) + Orthophosphate (R08219, EC 2.9.1.1). Catalysed by L-seryl-tRNA(Ser) seleniumtransferase: M7W_1548.
- L-Selenocystathionine => Selenohomocysteine. L-Selenocystathionine + H2O <=> Selenohomocysteine + Ammonia + Pyruvate (R04941, EC 4.4.1.13). Catalysed by cysteine-S-conjugate beta-lyase: M7W_636; cysteine-S-conjugate beta-lyase: M7W_2233.
- L-Selenomethionine => Selenomethionyl-tRNA(Met). ATP + L-Selenomethionine + tRNA(Met) <=> AMP + Diphosphate + Selenomethionyl-tRNA(Met) (R04773, EC 6.1.1.10). Catalysed by methionyl-tRNA synthetase: M7W_2283.
- Selenite => Hydrogen selenide. Hydrogen selenide + 3 NADP+ + 3 H2O <=> Selenite + 3 NADPH + 5 H+ (R03596, EC 1.8.1.9). Catalysed by thioredoxin reductase (NADPH): M7W_1008.
- Methylselenic acid => Methaneselenol. 2 NADPH + 2 H+ + Methylselenic acid <=> 2 NADP+ + 2 H2O + Methaneselenol (R09372, EC 1.8.1.9). Catalysed by thioredoxin reductase (NADPH): M7W_1008.

The pathway described above: Selenocompound metabolism - Enterococcus faecium ATCC 8459 = NRRL B-2354
KEGG pathway efm00450
Class: Metabolism > Metabolism of other amino acids
